Pentose and glucuronate interconversions in Streptococcus sp. HSISB1
Subsystem of 1316409.3 (emmamglass/PATHGENN), a genome-scale metabolic model of Streptococcus sp. HSISB1. It holds 7 reactions and 7 genes.
The model file names no subsystems; reactions are grouped by the subsystem or pathway that their identifiers have in BiGG, VMH, KEGG or MetaCyc, so a group may be only a fragment of its pathway.
The model names genes by KEGG entries, such as lpl:lp_3556. These are probably homologs, not this organism's own genes.

1. ATP:D-ribulose 5-phosphotransferase (rxn15219_c), EC 2.7.1.16
   alpha-D-Ribulose + ATP <-> ADP + H+ + D-Ribulose5-phosphate  (cytosol)
   Genes: lpl:lp_3556

2. L-Arabinose aldose-ketose-isomerase (rxn15245_c), EC 5.3.1.4
   alpha-L-Arabinose <-> L-Ribulose  (cytosol)
   Genes: pta:HPL003_06970

3. ATP:L-ribulose 5-phosphotransferase (rxn01763_c), EC 2.7.1.16
   L-Ribulose + ATP <-> L-ribulose-5-phosphate + ADP + H+  (cytosol)
   Genes: lpl:lp_3556

4. L-ribulose-5-phosphate 4-epimerase (rxn04082_c), EC 5.1.3.4
   L-ribulose-5-phosphate <-> D-Xylulose5-phosphate  (cytosol)
   Genes: paef:R50345_15155

5. Atp:L-Xylulose 1-Phosphotransferase (rxn01390_c), EC 2.7.1.5
   L-Lyxulose + ATP <-> L-Xylulose 1-phosphate + ADP + H+  (cytosol)
   Genes: lsl:LSL_1752 or scf:Spaf_1784

6. L-Xylulose 1-Phosphate Glycolaldehyde-Lyase (Glycerone-Phosphate-Forming) (rxn01308_c), EC 4.1.2.19
   L-Xylulose 1-phosphate <-> Glycerone-phosphate + Glycolaldehyde  (cytosol)
   Genes: scf:Spaf_1782

7. GALU (rxn38117_c), EC 2.7.7.9
   UTP + Glucose-1-phosphate <-> PPi + UDP-glucose  (cytosol)
   Genes: sif:Sinf_1835

Genes: lpl:lp_3556, pta:HPL003_06970, lsl:LSL_1752, scf:Spaf_1784, scf:Spaf_1782, paef:R50345_15155, sif:Sinf_1835